Biotin metabolism in Mycobacterium sinensis
Subsystem of KBase model GCF_000214155.1, a genome-scale metabolic model of Mycobacterium sinensis. It holds 3 reactions and 3 genes.
The model file names no subsystems; reactions are grouped by the subsystem or pathway that their identifiers have in BiGG, VMH, KEGG or MetaCyc, so a group may be only a fragment of its pathway.

- L-Alanine + H+ + Pimeloyl-CoA → CoA + CO2 + 8-Amino-7-oxononanoate in the cytosol. 6-Carboxyhexanoyl-CoA:L-alanine C-carboxyhexanoyltransferase (decarboxylating) (EC 2.3.1.47), encoded by JDM601_RS10900.
- S-Adenosyl-L-methionine + 8-Amino-7-oxononanoate ⇌ 7-8-Diaminononanoate + S-Adenosyl-4-methylthio-2-oxobutanoate in the cytosol. S-Adenosyl-L-methionine:8-amino-7-oxononanoate aminotransferase (EC 2.6.1.62), encoded by JDM601_RS10905.
- ATP + CO2 + 7-8-Diaminononanoate → ADP + Phosphate + 3 H+ + Dethiobiotin in the cytosol. 7,8-Diaminononanoate:carbon-dioxide cyclo-ligase (EC 6.3.3.3), encoded by JDM601_RS10895.